P3_E10 (Mvgnu/glyclact): Glycerolipid metabolism
Organism: an organism or community that the file does not name
3 reactions and 9 genes.
The model file names no subsystems; reactions are grouped by the subsystem or pathway that their identifiers have in BiGG, VMH, KEGG or MetaCyc, so a group may be only a fragment of its pathway.

1. Alcohol dehydrogenase  glycerol  NADP, EC 1.1.1.2, 1.1.1.21, 1.1.1.372, 1.1.1.72
   D-Glyceraldehyde + H+ + NADPH ⇌ Glycerol + NADP+  (cytosol)
   Genes: CIOKGNMK_02651 or CIOKGNMK_03893 or CIOKGNMK_04871

2. Dihydroxyacetone kinase, EC 2.7.1.29
   ATP + Dihydroxyacetone → ADP + Dihydroxyacetone phosphate + H+  (cytosol)
   Genes: CIOKGNMK_00830 or CIOKGNMK_00834 or CIOKGNMK_02156

3. D-Glyceraldehyde dehydrogenase, EC 1.2.1.3
   D-Glyceraldehyde + H2O + NAD+ → (R)-Glycerate + 2 H+ + NADH  (cytosol)
   Genes: CIOKGNMK_00193 or CIOKGNMK_01576 or CIOKGNMK_03598

Genes: CIOKGNMK_02651, CIOKGNMK_03893, CIOKGNMK_04871, CIOKGNMK_00830, CIOKGNMK_00834, CIOKGNMK_02156, CIOKGNMK_00193, CIOKGNMK_01576, CIOKGNMK_03598